Cardiolipin Biosynthesis CL(a-15:0/18:0/i-19:0/i-21:0) (SMP0697354)

Organism: Rattus norvegicus
Category: Metabolite Pathway / Metabolic
Propagated by homology from SMP0239847

Summary
Cardiolipin (CL) is an important component of the inner mitochondrial membrane where it constitutes about 20% of the total lipid composition. It is essential for the optimal function of numerous enzymes that are involved in mitochondrial energy metabolism (Wikipedia). Cardiolipin biosynthesis occurs mainly in the mitochondria, but there also exists an alternative synthesis route for CDP-diacylglycerol that takes place in the endoplasmic reticulum. This second route may supplement this pathway. All membrane-localized enzymes are coloured dark green in the image. First, dihydroxyacetone phosphate (or glycerone phosphate) from glycolysis is used by the cytosolic enzyme glycerol-3-phosphate dehydrogenase [NAD(+)] to synthesize sn-glycerol 3-phosphate. Second, the mitochondrial outer membrane enzyme glycerol-3-phosphate acyltransferase esterifies an acyl-group to the sn-1 position of sn-glycerol 3-phosphate to form 1-acyl-sn-glycerol 3-phosphate (lysophosphatidic acid or LPA). Third, the enzyme 1-acyl-sn-glycerol-3-phosphate acyltransferase converts LPA into phosphatidic acid (PA or 1,2-diacyl-sn-glycerol 3-phosphate) by esterifying an acyl-group to the sn-2 position of the glycerol backbone. PA is then transferred to the inner mitochondrial membrane to continue cardiolipin synthesis. Fourth, magnesium-dependent phosphatidate cytidylyltransferase catalyzes the conversion of PA into CDP-diacylglycerol. Fifth, CDP-diacylglycerol--glycerol-3-phosphate 3-phosphatidyltransferase synthesizes phosphatidylglycerophosphate (PGP). Sixth, phosphatidylglycerophosphatase and protein-tyrosine phosphatase dephosphorylates PGP to form phosphatidylglycerol (PG). Last, cardiolipin synthase catalyzes the synthesis of cardiolipin by transferring a phosphatidyl group from a second CDP-diacylglycerol to PG. It requires a divalent metal cation cofactor.

References
PMID 15057822, PMID 22673903, PMID 15489334, PMID 15632090